Alanine and aspartate metabolism in Streptococcus pneumoniae GA19101
Subsystem of AGORA2 Streptococcus pneumoniae GA19101, a genome-scale metabolic model of Streptococcus pneumoniae GA19101, version 2.01. It holds 8 reactions and 10 genes.

1. L-alanine dehydrogenase, EC 1.4.1.1
   L-alanine + H2O + NAD+ => H+ + NADH + Ammonium + Pyruvate  (cytosol)
   Genes: 760798.3.851.peg or 760798.3.852.peg or 760798.3.853.peg

2. Alanine Racemase, EC 5.1.1.1
   L-alanine <=> D-alanine  (cytosol)
   Genes: 760798.3.1618.peg

3. D-alanine--D-alanine ligase (EC 6.3.2.4)
   2 D-alanine + ATP => ADP + D-Alanyl-D-alanine + H+ + phosphate  (cytosol)

4. Argininosuccinate Lyase, EC 4.3.2.1
   N(omega)-(L-Arginino)succinate <=> L-arginine + Fumarate  (cytosol)
   Genes: 760798.3.107_26.peg or 760798.3.55_25.peg

5. Argininosuccinate Synthase, EC 6.3.4.5
   L-aspartate + ATP + L-citrulline => AMP + N(omega)-(L-Arginino)succinate + H+ + Diphosphate  (cytosol)
   Genes: 760798.3.106_23.peg

6. asparagine synthetase, EC 6.3.1.1
   L-aspartate + ATP + Ammonium => AMP + L-asparagine + H+ + Diphosphate  (cytosol)
   Genes: 760798.3.1863.peg

7. L-Asparagine Amidohydrolase / Cyanoamino Acid Metabolism / Nitrogen Metabolism Ec:3.5.1.1 Ec:3.5.1.38
   L-asparagine + H2O => L-aspartate + Ammonium  (cytosol)
   Genes: 760798.3.1892_15.peg

8. Aspartate Transaminase, EC 2.6.1.1
   2-Oxoglutarate + L-aspartate <=> L-glutamate + Oxaloacetate  (cytosol)
   Genes: 760798.3.1475.peg

Genes: 760798.3.851.peg, 760798.3.852.peg, 760798.3.853.peg, 760798.3.1618.peg, 760798.3.107_26.peg, 760798.3.55_25.peg, 760798.3.106_23.peg, 760798.3.1863.peg, 760798.3.1475.peg, 760798.3.1892_15.peg